A KEGG organism pathway
Organism: Streptomyces sp. MOE7 (Prokaryotes > Bacteria > Actinomycetota > Streptomyces) (part 5 of 9)
Derived from the reference map by orthology, which does not show that the pathway is active here.

## Reaction sequence 74 (genes listed for only part of it)
Step 3: gamma-L-Glutamyl-L-cysteine + Hercynine <=> gamma-L-Glutamyl-S-(hercyn-2-yl)-L-cysteine S-oxide. Hercynine + gamma-L-Glutamyl-L-cysteine + Oxygen <=> gamma-L-Glutamyl-S-(hercyn-2-yl)-L-cysteine S-oxide + H2O (R11013, EC 1.14.99.50). Catalysed by gamma-glutamyl hercynylcysteine S-oxide synthase: STRMOE7_32370.
Step 4: gamma-L-Glutamyl-S-(hercyn-2-yl)-L-cysteine S-oxide <=> S-(Hercyn-2-yl)-L-cysteine S-oxide. gamma-L-Glutamyl-S-(hercyn-2-yl)-L-cysteine S-oxide + H2O <=> S-(Hercyn-2-yl)-L-cysteine S-oxide + L-Glutamate (R11021, EC 3.5.1.118). Catalysed by gamma-glutamyl hercynylcysteine S-oxide hydrolase: STRMOE7_32365.
Step 5: S-(Hercyn-2-yl)-L-cysteine S-oxide <=> Ergothioneine. Reaction R11023. No gene is listed for this step.

## Reaction sequence 75
Step 1: Chorismate <=> Prephenate (R01715, EC 5.4.99.5). Catalysed by chorismate mutase: STRMOE7_31440; chorismate mutase: STRMOE7_06600, STRMOE7_23585; chorismate mutase: STRMOE7_09650.
Step 2: Prephenate <=> Phenylpyruvate. Prephenate <=> Phenylpyruvate + H2O + CO2 (R01373, EC 4.2.1.51, 4.2.1.91). Catalysed by cyclohexadienyl dehydratase: STRMOE7_30555; prephenate dehydratase: STRMOE7_20345.
Step 3: Phenylpyruvate <=> L-Phenylalanine. L-Phenylalanine + 2-Oxoglutarate <=> Phenylpyruvate + L-Glutamate (R00694, EC 2.6.1.1, 2.6.1.9). Catalysed by aspartate aminotransferase: STRMOE7_04700, STRMOE7_17745; histidinol-phosphate aminotransferase: STRMOE7_10235, STRMOE7_11065, STRMOE7_20180.

## Reaction sequence 76 (genes listed for only part of it)
Step 1: Tetrahydrofolate <=> 5,10-Methylenetetrahydrofolate. Reaction R00945 (STRMOE7_02700, glyA, STRMOE7_26280, STRMOE7_26840), as in step 4 of reaction sequence 63.
Step 2: 5,10-Methylenetetrahydrofolate <=> 5,10-Methenyltetrahydrofolate. 5,10-Methylenetetrahydrofolate + NADP+ <=> 5,10-Methenyltetrahydrofolate + NADPH (R01220, EC 1.5.1.5). Catalysed by methylenetetrahydrofolate dehydrogenase (NADP+) / methenyltetrahydrofolate cyclohydrolase: STRMOE7_05025, STRMOE7_23780.
Step 3: 5,10-Methenyltetrahydrofolate <=> 10-Formyltetrahydrofolate. 5,10-Methenyltetrahydrofolate + H2O <=> 10-Formyltetrahydrofolate + H+ (R01655, EC 3.5.4.9). Catalysed by methylenetetrahydrofolate dehydrogenase (NADP+) / methenyltetrahydrofolate cyclohydrolase: STRMOE7_05025, STRMOE7_23780.
Step 4: 10-Formyltetrahydrofolate <=> Tetrahydrofolate. Reaction R00943. No gene is listed for this step.

## Reaction sequence 77 (genes listed for only part of it)
Step 1: L-Histidine <=> Urocanate. L-Histidine <=> Urocanate + Ammonia (R01168, EC 4.3.1.3). Catalysed by histidine ammonia-lyase: STRMOE7_15940, STRMOE7_24480.
Step 2: Urocanate <=> 4-Imidazolone-5-propanoate. 4-Imidazolone-5-propanoate <=> Urocanate + H2O (R02914, EC 4.2.1.49). Catalysed by urocanate hydratase: STRMOE7_15905.
Step 3: 4-Imidazolone-5-propanoate <=> N-Formimino-L-glutamate. 4-Imidazolone-5-propanoate + H2O <=> N-Formimino-L-glutamate (R02288, EC 3.5.2.7). Catalysed by imidazolonepropionase: STRMOE7_15890.
Step 4: N-Formimino-L-glutamate <=> N-Formyl-L-glutamate. Reaction R02286. No gene is listed for this step.
Step 5: N-Formyl-L-glutamate <=> L-Glutamate. Reaction R00525. No gene is listed for this step.

## Reaction sequence 78 (genes listed for only part of it)
Step 1: Pyruvate <=> (R)-2-Methylmalate. Reaction R07399. No gene is listed for this step.
Step 2: (R)-2-Methylmalate <=> 2-Methylmaleate. (R)-2-Methylmalate <=> 2-Methylmaleate + H2O (R03896, EC 4.2.1.35). Catalysed by 3-isopropylmalate/(R)-2-methylmalate dehydratase large subunit: STRMOE7_27280; 3-isopropylmalate/(R)-2-methylmalate dehydratase small subunit: STRMOE7_27285.
Step 3: 2-Methylmaleate <=> D-erythro-3-Methylmalate. 2-Methylmaleate + H2O <=> D-erythro-3-Methylmalate (R03898, EC 4.2.1.35). Catalysed by 3-isopropylmalate/(R)-2-methylmalate dehydratase large subunit: STRMOE7_27280; 3-isopropylmalate/(R)-2-methylmalate dehydratase small subunit: STRMOE7_27285.
Step 4: D-erythro-3-Methylmalate <=> 2-Oxobutanoate. 2-Oxobutanoate + CO2 + NADH + H+ <=> D-erythro-3-Methylmalate + NAD+ (R00994, EC 1.1.1.85). Catalysed by 3-isopropylmalate dehydrogenase: STRMOE7_27115.

## Reaction sequence 79 (genes listed for only part of it)
Step 1: D-Galactose <=> alpha-D-Galactose (R10619, EC 5.1.3.3). Catalysed by aldose 1-epimerase: STRMOE7_04015, STRMOE7_12885, STRMOE7_18805.
Step 2: alpha-D-Galactose <=> alpha-D-Galactose 1-phosphate. ATP + alpha-D-Galactose <=> ADP + alpha-D-Galactose 1-phosphate (R01092, EC 2.7.1.6). Catalysed by galactokinase: STRMOE7_16295.
Step 3: alpha-D-Galactose 1-phosphate + UDP-glucose <=> UDP-alpha-D-galactose + D-Glucose 1-phosphate. Reaction R00955. No gene is listed for this step.
Step 4: UDP-alpha-D-galactose <=> UDP-glucose. UDP-glucose <=> UDP-alpha-D-galactose (R00291, EC 5.1.3.2). Catalysed by UDP-glucose 4-epimerase: STRMOE7_15470, STRMOE7_16300, STRMOE7_18390.

## Reaction sequence 80 (genes listed for only part of it)
Step 1: dTDP-4-oxo-6-deoxy-D-glucose <=> dTDP-3,4-dioxo-2,6-dideoxy-D-glucose. dTDP-4-oxo-6-deoxy-D-glucose <=> dTDP-3,4-dioxo-2,6-dideoxy-D-glucose + H2O (R05518, EC 4.2.1.159). Catalysed by dTDP-4-dehydro-6-deoxy-alpha-D-glucopyranose 2,3-dehydratase: STRMOE7_07500.
Step 2: dTDP-3,4-dioxo-2,6-dideoxy-D-glucose <=> dTDP-4-oxo-2,6-dideoxy-D-glucose. dTDP-3,4-dioxo-2,6-dideoxy-D-glucose + NADPH + H+ <=> dTDP-4-oxo-2,6-dideoxy-D-glucose + NADP+ (R05526, EC 1.1.1.384). Catalysed by dTDP-3,4-didehydro-2,6-dideoxy-alpha-D-glucose 3-reductase: STRMOE7_07495.
Step 3: dTDP-4-oxo-2,6-dideoxy-D-glucose <=> dTDP-4-oxo-2,3,6-trideoxy-D-glucose. dTDP-4-oxo-2,6-dideoxy-D-glucose + Reduced ferredoxin + H+ <=> dTDP-4-oxo-2,3,6-trideoxy-D-glucose + H2O + Oxidized ferredoxin (R08930, EC 4.2.1.164). Catalysed by dTDP-4-dehydro-2,6-dideoxy-D-glucose 3-dehydratase: STRMOE7_07485.
Step 4: dTDP-4-oxo-2,3,6-trideoxy-D-glucose <=> dTDP-4-amino-2,3,4,6-tetradeoxy-D-glucose. Reaction R08931. No gene is listed for this step.
Step 5: dTDP-4-amino-2,3,4,6-tetradeoxy-D-glucose <=> dTDP-D-forosamine. Reaction R08932. No gene is listed for this step.

## Reaction sequence 81 (genes listed for only part of it)
Step 1: D-Glucose 1-phosphate <=> dTDP-glucose. dTTP + D-Glucose 1-phosphate <=> Diphosphate + dTDP-glucose (R02328, EC 2.7.7.24). Catalysed by glucose-1-phosphate thymidylyltransferase: STRMOE7_07550.
Step 2: dTDP-glucose <=> dTDP-4-oxo-6-deoxy-D-glucose. dTDP-glucose <=> dTDP-4-oxo-6-deoxy-D-glucose + H2O (R06513, EC 4.2.1.46). Catalysed by dTDP-glucose 4,6-dehydratase: STRMOE7_07545.
Step 3: dTDP-4-oxo-6-deoxy-D-glucose <=> dTDP-4-dehydro-beta-L-rhamnose (R06514, EC 5.1.3.13). Catalysed by dTDP-4-dehydrorhamnose 3,5-epimerase: STRMOE7_01640.
Step 4: dTDP-4-dehydro-beta-L-rhamnose <=> dTDP-L-rhamnose. Reaction R02777. No gene is listed for this step.

## Reaction sequence 82 (genes listed for only part of it)
Step 1: 5-(2-Hydroxyethyl)-4-methylthiazole <=> 4-Methyl-5-(2-phosphooxyethyl)thiazole. Reaction R04448. No gene is listed for this step.
Step 2: New starting compound: 4-Amino-5-hydroxymethyl-2-methylpyrimidine <=> 4-Amino-2-methyl-5-(phosphooxymethyl)pyrimidine. ATP + 4-Amino-5-hydroxymethyl-2-methylpyrimidine <=> ADP + 4-Amino-2-methyl-5-(phosphooxymethyl)pyrimidine (R03471, EC 2.7.1.49). Catalysed by hydroxymethylpyrimidine/phosphomethylpyrimidine kinase: STRMOE7_27340.
Step 3: 4-Amino-2-methyl-5-(phosphooxymethyl)pyrimidine <=> 4-Amino-5-hydroxymethyl-2-methylpyrimidine diphosphate. Reaction R04509 (STRMOE7_27340), as in step 7 of reaction sequence 61.
Step 4: 4-Amino-5-hydroxymethyl-2-methylpyrimidine diphosphate + 4-Methyl-5-(2-phosphooxyethyl)thiazole <=> Thiamin monophosphate. 4-Amino-5-hydroxymethyl-2-methylpyrimidine diphosphate + 4-Methyl-5-(2-phosphooxyethyl)thiazole <=> Diphosphate + Thiamin monophosphate (R03223, EC 2.5.1.3). Catalysed by thiamine-phosphate pyrophosphorylase: STRMOE7_11330.

## Reaction sequence 83 (genes listed for only part of it)
Step 1: L-Tyrosine <=> 3,4-Dihydroxy-L-phenylalanine. L-Tyrosine + Oxygen <=> 3,4-Dihydroxy-L-phenylalanine + H2O (R00731, EC 1.14.18.1). Catalysed by tyrosinase: STRMOE7_33875.
Step 2: 3,4-Dihydroxy-L-phenylalanine <=> Dopamine. 3,4-Dihydroxy-L-phenylalanine <=> Dopamine + CO2 (R02080, EC 4.1.1.28). Catalysed by aromatic-L-amino-acid/L-tryptophan decarboxylase: STRMOE7_14900.
Step 3: Dopamine <=> L-Noradrenaline. Reaction R02535. No gene is listed for this step.
Step 4: L-Noradrenaline <=> L-Adrenaline. Reaction R02533. No gene is listed for this step.

## Reaction sequence 84 (genes listed for only part of it)
Step 1: Triacylglycerol <=> 1,2-Diacyl-sn-glycerol. Triacylglycerol + H2O <=> 1,2-Diacyl-sn-glycerol + Fatty acid (R02250, EC 3.1.1.3). Catalysed by triacylglycerol lipase: STRMOE7_29995.
Step 2: 1,2-Diacyl-sn-glycerol <=> 1-Acylglycerol. 1,2-Diacyl-sn-glycerol + H2O <=> 1-Acylglycerol + Fatty acid (R02687, EC 3.1.1.3). Catalysed by triacylglycerol lipase: STRMOE7_29995.
Step 3: 1-Acylglycerol <=> Glycerol. Reaction R01351. No gene is listed for this step.

## Reaction sequence 85 (genes listed for only part of it)
Step 1: Lycopene <=> gamma-Carotene (R05341, EC 5.5.1.19). Catalysed by lycopene beta-cyclase: STRMOE7_36125.
Step 2: gamma-Carotene <=> beta-Carotene (R03824, EC 5.5.1.19). Catalysed by lycopene beta-cyclase: STRMOE7_36125.
Step 3: beta-Carotene => beta-Cryptoxanthin. Reaction R07558. No gene is listed for this step.
Step 4: beta-Cryptoxanthin => Zeaxanthin. Reaction R07559. No gene is listed for this step.

## Further reactions
  Acetoacetyl-[acp] <=> (3R)-3-Hydroxybutanoyl-[acyl-carrier protein]. (3R)-3-Hydroxybutanoyl-[acyl-carrier protein] + NADP+ <=> Acetoacetyl-[acp] + NADPH + H+ (R04533, EC 1.1.1.100). Catalysed by 3-oxoacyl-[acyl-carrier protein] reductase: STRMOE7_02910, STRMOE7_04825, STRMOE7_05765, STRMOE7_08940, STRMOE7_10100, STRMOE7_25755, STRMOE7_29715, STRMOE7_30900, STRMOE7_34755, STRMOE7_35130.
  Butyryl-[acp] + Malonyl-[acyl-carrier protein] <=> 3-Oxohexanoyl-[acp]. Butyryl-[acp] + Malonyl-[acyl-carrier protein] <=> 3-Oxohexanoyl-[acp] + CO2 + Acyl-carrier protein (R04952, EC 2.3.1.179). Catalysed by 3-oxoacyl-[acyl-carrier-protein] synthase II: STRMOE7_12865, STRMOE7_19145, STRMOE7_28980, STRMOE7_33200, STRMOE7_34410.
  3-Oxohexanoyl-[acp] <=> (3R)-3-Hydroxyhexanoyl-[acyl-carrier protein]. (3R)-3-Hydroxyhexanoyl-[acyl-carrier protein] + NADP+ <=> 3-Oxohexanoyl-[acp] + NADPH + H+ (R04953, EC 1.1.1.100). Catalysed by 3-oxoacyl-[acyl-carrier protein] reductase: STRMOE7_02910, STRMOE7_04825, STRMOE7_05765, STRMOE7_08940, STRMOE7_10100, STRMOE7_25755, STRMOE7_29715, STRMOE7_30900, STRMOE7_34755, STRMOE7_35130.
  Hexanoyl-[acp] + Malonyl-[acyl-carrier protein] <=> 3-Oxooctanoyl-[acp]. Hexanoyl-[acp] + Malonyl-[acyl-carrier protein] <=> 3-Oxooctanoyl-[acp] + CO2 + Acyl-carrier protein (R04957, EC 2.3.1.179). Catalysed by 3-oxoacyl-[acyl-carrier-protein] synthase II: STRMOE7_12865, STRMOE7_19145, STRMOE7_28980, STRMOE7_33200, STRMOE7_34410.
  3-Oxooctanoyl-[acp] <=> (3R)-3-Hydroxyoctanoyl-[acyl-carrier protein]. (3R)-3-Hydroxyoctanoyl-[acyl-carrier protein] + NADP+ <=> 3-Oxooctanoyl-[acp] + NADPH + H+ (R04536, EC 1.1.1.100). Catalysed by 3-oxoacyl-[acyl-carrier protein] reductase: STRMOE7_02910, STRMOE7_04825, STRMOE7_05765, STRMOE7_08940, STRMOE7_10100, STRMOE7_25755, STRMOE7_29715, STRMOE7_30900, STRMOE7_34755, STRMOE7_35130.
  Octanoyl-[acp] + Malonyl-[acyl-carrier protein] <=> 3-Oxodecanoyl-[acp]. Octanoyl-[acp] + Malonyl-[acyl-carrier protein] <=> 3-Oxodecanoyl-[acp] + CO2 + Acyl-carrier protein (R04960, EC 2.3.1.179). Catalysed by 3-oxoacyl-[acyl-carrier-protein] synthase II: STRMOE7_12865, STRMOE7_19145, STRMOE7_28980, STRMOE7_33200, STRMOE7_34410.
  3-Oxodecanoyl-[acp] <=> (3R)-3-Hydroxydecanoyl-[acyl-carrier protein]. (3R)-3-Hydroxydecanoyl-[acyl-carrier protein] + NADP+ <=> 3-Oxodecanoyl-[acp] + NADPH (R04534, EC 1.1.1.100). Catalysed by 3-oxoacyl-[acyl-carrier protein] reductase: STRMOE7_02910, STRMOE7_04825, STRMOE7_05765, STRMOE7_08940, STRMOE7_10100, STRMOE7_25755, STRMOE7_29715, STRMOE7_30900, STRMOE7_34755, STRMOE7_35130.
  Decanoyl-[acp] + Malonyl-[acyl-carrier protein] <=> 3-Oxododecanoyl-[acp]. Decanoyl-[acp] + Malonyl-[acyl-carrier protein] <=> 3-Oxododecanoyl-[acp] + CO2 + Acyl-carrier protein (R04963, EC 2.3.1.179). Catalysed by 3-oxoacyl-[acyl-carrier-protein] synthase II: STRMOE7_12865, STRMOE7_19145, STRMOE7_28980, STRMOE7_33200, STRMOE7_34410.
  3-Oxododecanoyl-[acp] <=> (3R)-3-Hydroxydodecanoyl-[acyl-carrier protein]. (3R)-3-Hydroxydodecanoyl-[acyl-carrier protein] + NADP+ <=> 3-Oxododecanoyl-[acp] + NADPH + H+ (R04964, EC 1.1.1.100). Catalysed by 3-oxoacyl-[acyl-carrier protein] reductase: STRMOE7_02910, STRMOE7_04825, STRMOE7_05765, STRMOE7_08940, STRMOE7_10100, STRMOE7_25755, STRMOE7_29715, STRMOE7_30900, STRMOE7_34755, STRMOE7_35130.
  Dodecanoyl-[acyl-carrier protein] + Malonyl-[acyl-carrier protein] <=> 3-Oxotetradecanoyl-[acp]. Dodecanoyl-[acyl-carrier protein] + Malonyl-[acyl-carrier protein] <=> 3-Oxotetradecanoyl-[acp] + CO2 + Acyl-carrier protein (R04726, EC 2.3.1.179). Catalysed by 3-oxoacyl-[acyl-carrier-protein] synthase II: STRMOE7_12865, STRMOE7_19145, STRMOE7_28980, STRMOE7_33200, STRMOE7_34410.
  3-Oxotetradecanoyl-[acp] <=> (3R)-3-Hydroxytetradecanoyl-[acyl-carrier protein]. (3R)-3-Hydroxytetradecanoyl-[acyl-carrier protein] + NADP+ <=> 3-Oxotetradecanoyl-[acp] + NADPH + H+ (R04566, EC 1.1.1.100). Catalysed by 3-oxoacyl-[acyl-carrier protein] reductase: STRMOE7_02910, STRMOE7_04825, STRMOE7_05765, STRMOE7_08940, STRMOE7_10100, STRMOE7_25755, STRMOE7_29715, STRMOE7_30900, STRMOE7_34755, STRMOE7_35130.
  Tetradecanoyl-[acp] + Malonyl-[acyl-carrier protein] <=> 3-Oxohexadecanoyl-[acp]. Tetradecanoyl-[acp] + Malonyl-[acyl-carrier protein] <=> 3-Oxohexadecanoyl-[acp] + CO2 + Acyl-carrier protein (R04968, EC 2.3.1.179). Catalysed by 3-oxoacyl-[acyl-carrier-protein] synthase II: STRMOE7_12865, STRMOE7_19145, STRMOE7_28980, STRMOE7_33200, STRMOE7_34410.
  3-Oxohexadecanoyl-[acp] <=> (3R)-3-Hydroxypalmitoyl-[acyl-carrier protein]. (3R)-3-Hydroxypalmitoyl-[acyl-carrier protein] + NADP+ <=> 3-Oxohexadecanoyl-[acp] + NADPH + H+ (R04543, EC 1.1.1.100). Catalysed by 3-oxoacyl-[acyl-carrier protein] reductase: STRMOE7_02910, STRMOE7_04825, STRMOE7_05765, STRMOE7_08940, STRMOE7_10100, STRMOE7_25755, STRMOE7_29715, STRMOE7_30900, STRMOE7_34755, STRMOE7_35130.
  3-Oxopropanoate <=> 3-Hydroxypropanoate. 3-Hydroxypropanoate + NADP+ <=> 3-Oxopropanoate + NADPH + H+ (R09289, EC 1.1.1.-). Catalysed by 3-hydroxypropanoate dehydrogenase: STRMOE7_18925, STRMOE7_24975.
  3-Hydroxypropionyl-CoA <=> Propenoyl-CoA. 3-Hydroxypropionyl-CoA <=> Propenoyl-CoA + H2O (R03045, EC 4.2.1.17). Catalysed by enoyl-CoA hydratase: STRMOE7_26735; 3-hydroxyacyl-CoA dehydrogenase / enoyl-CoA hydratase / 3-hydroxybutyryl-CoA epimerase: STRMOE7_31700.
  L-Malyl-CoA <=> Acetyl-CoA + Glyoxylate (R00473, EC 4.1.3.24). Catalysed by malyl-CoA/(S)-citramalyl-CoA lyase: STRMOE7_00865.
  Propanoyl-CoA <=> L-erythro-3-Methylmalyl-CoA. Propanoyl-CoA + Glyoxylate <=> L-erythro-3-Methylmalyl-CoA (R00934, EC 4.1.3.24). Catalysed by malyl-CoA/(S)-citramalyl-CoA lyase: STRMOE7_00865.
  (3S)-Citramalyl-CoA <=> Acetyl-CoA + Pyruvate (R00237, EC 4.1.3.25). Catalysed by malyl-CoA/(S)-citramalyl-CoA lyase: STRMOE7_00865.
  7,9,12-Octaketide intermediate 3 <=> Octaketide bicyclic intermediate. 7,9,12-Octaketide intermediate 3 <=> Octaketide bicyclic intermediate + H2O (R09305, EC 4.-.-.-). Catalysed by cyclase: STRMOE7_09150.
  Long-chain trans-2-enoyl-[acyl-carrier protein] => Long-chain acyl-[acyl-carrier protein]. Long-chain acyl-[acyl-carrier protein] + NAD+ <=> Long-chain trans-2-enoyl-[acyl-carrier protein] + NADH + H+ (R13261, EC 1.3.1.118). Catalysed by meromycolic acid enoyl-[acyl-carrier protein] reductase: STRMOE7_09990, STRMOE7_19195.
  Very-long-chain trans-2-enoyl-[acyl-carrier protein] => Very-long-chain acyl-[acyl-carrier protein]. Very-long-chain acyl-[acyl-carrier protein] + NAD+ <=> Very-long-chain trans-2-enoyl-[acyl-carrier protein] + NADH + H+ (R13265, EC 1.3.1.118). Catalysed by meromycolic acid enoyl-[acyl-carrier protein] reductase: STRMOE7_09990, STRMOE7_19195.
  Ultra-long-chain mono-unsaturated trans-2-enoyl-[acyl-carrier protein] <=> Ultra-long-chain mono-unsaturated acyl-[acyl-carrier protein]. Ultra-long-chain mono-unsaturated acyl-[acyl-carrier protein] + NAD+ <=> Ultra-long-chain mono-unsaturated trans-2-enoyl-[acyl-carrier protein] + NADH + H+ (R13269, EC 1.3.1.118). Catalysed by meromycolic acid enoyl-[acyl-carrier protein] reductase: STRMOE7_09990, STRMOE7_19195.
  Ultra-long-chain di-unsaturated trans-2-enoyl-[acyl-carrier protein] <=> Ultra-long-chain di-unsaturated acyl-[acyl-carrier protein]. Ultra-long-chain di-unsaturated acyl-[acyl-carrier protein] + NAD+ <=> Ultra-long-chain di-unsaturated trans-2-enoyl-[acyl-carrier protein] + NADH + H+ (R13273, EC 1.3.1.118). Catalysed by meromycolic acid enoyl-[acyl-carrier protein] reductase: STRMOE7_09990, STRMOE7_19195.
  2-Hydroxymuconate <=> gamma-Oxalocrotonate (R03966, EC 5.3.2.6). Catalysed by 4-oxalocrotonate tautomerase: STRMOE7_30690.
  4-Hydroxy-2-oxopentanoate <=> Pyruvate + Acetaldehyde. Acetaldehyde + Pyruvate <=> 4-Hydroxy-2-oxopentanoate (R00750, EC 4.1.3.39). Catalysed by 4-hydroxy 2-oxovalerate aldolase: STRMOE7_30710.
  2-Hydroxy-5-methyl-cis,cis-muconate <=> 2-Oxo-5-methyl-cis-muconate (R05389, EC 5.3.2.6). Catalysed by 4-oxalocrotonate tautomerase: STRMOE7_30690.
  3-Oxo-OPC8-CoA <=> OPC6-CoA. OPC6-CoA + Acetyl-CoA <=> CoA + 3-Oxo-OPC8-CoA (R07891, EC 2.3.1.16). Catalysed by acetyl-CoA acyltransferase: STRMOE7_04820, STRMOE7_12490, STRMOE7_12390, STRMOE7_29480.
  3-Oxo-OPC6-CoA <=> OPC4-CoA. OPC4-CoA + Acetyl-CoA <=> CoA + 3-Oxo-OPC6-CoA (R07895, EC 2.3.1.16). Catalysed by acetyl-CoA acyltransferase: STRMOE7_04820, STRMOE7_12490, STRMOE7_12390, STRMOE7_29480.
  3-Oxo-OPC4-CoA <=> (+)-7-Isojasmonic acid CoA. (+)-7-Isojasmonic acid CoA + Acetyl-CoA <=> CoA + 3-Oxo-OPC4-CoA (R07899, EC 2.3.1.16). Catalysed by acetyl-CoA acyltransferase: STRMOE7_04820, STRMOE7_12490, STRMOE7_12390, STRMOE7_29480.
  (2S)-Ethylmalonyl-CoA <=> (2R)-Ethylmalonyl-CoA (R09979, EC 5.1.99.1). Catalysed by methylmalonyl-CoA/ethylmalonyl-CoA epimerase: STRMOE7_26445.
  (2R)-Ethylmalonyl-CoA <=> (2S)-Methylsuccinyl-CoA (R09292, EC 5.4.99.63). Catalysed by ethylmalonyl-CoA mutase: STRMOE7_31095.
  2-Oxoglutarate <=> L-Glutamate. L-Glutamate + NADP+ + H2O <=> 2-Oxoglutarate + Ammonia + NADPH + H+ (R00248, EC 1.4.1.13, 1.4.1.4). Catalysed by glutamate dehydrogenase (NADP+): STRMOE7_26935; glutamate synthase (NADPH) large chain: STRMOE7_10915; glutamate synthase (NADPH) small chain: gltD (STRMOE7_10910), gltD (STRMOE7_21210).
  L-Glutamate <=> L-threo-3-Methylaspartate. L-threo-3-Methylaspartate <=> L-Glutamate (R00262, EC 5.4.99.1). Catalysed by methylaspartate mutase sigma subunit: STRMOE7_07560.
  D-Erythrose 4-phosphate + Glycerone phosphate <=> Sedoheptulose 1,7-bisphosphate. Sedoheptulose 1,7-bisphosphate <=> Glycerone phosphate + D-Erythrose 4-phosphate (R01829, EC 4.1.2.13). Catalysed by fructose-bisphosphate aldolase, class II: STRMOE7_18795, STRMOE7_31640.
  5'-Methylthioadenosine <=> S-Methyl-5-thio-D-ribose 1-phosphate. 5'-Methylthioadenosine + Orthophosphate <=> Adenine + S-Methyl-5-thio-D-ribose 1-phosphate (R01402, EC 2.4.2.28). Catalysed by 5'-methylthioadenosine phosphorylase: STRMOE7_16635, STRMOE7_29170; purine-nucleoside/S-methyl-5'-thioadenosine phosphorylase / adenosine deaminase: STRMOE7_11200.
  S-Methyl-5-thio-D-ribose 1-phosphate <=> S-Methyl-5-thio-D-ribulose 1-phosphate (R04420, EC 5.3.1.23). Catalysed by methylthioribose-1-phosphate isomerase: STRMOE7_15595, STRMOE7_29155.
  1,2-Dihydroxy-5-(methylthio)pent-1-en-3-one <=> 4-Methylthio-2-oxobutanoic acid. 1,2-Dihydroxy-5-(methylthio)pent-1-en-3-one + Oxygen <=> 4-Methylthio-2-oxobutanoic acid + Formate (R07364, EC 1.13.11.54). Catalysed by 1,2-dihydroxy-3-keto-5-methylthiopentene dioxygenase: STRMOE7_29160.
  trans-Anhydromevalonate 5-phosphate <=> Isopentenyl phosphate. trans-Anhydromevalonate 5-phosphate <=> Isopentenyl phosphate + CO2 (R12895, EC 4.1.1.126). Catalysed by flavin prenyltransferase: STRMOE7_18185.
  Chorismate <=> 2-Amino-2-deoxyisochorismate. 2-Amino-2-deoxyisochorismate + L-Glutamate <=> Chorismate + L-Glutamine (R08956, EC 2.6.1.86). Catalysed by 2-amino-4-deoxychorismate synthase: STRMOE7_11390.
  5-Methylphenazine-1-carboxylate <=> Pyocyanine. 5-Methylphenazine-1-carboxylate + NADH + Oxygen <=> Pyocyanine + NAD+ + CO2 + H2O (R11346, EC 1.14.13.218). Catalysed by 5-methylphenazine-1-carboxylate 1-monooxygenase: STRMOE7_02870, STRMOE7_28970, STRMOE7_29000.
  (1R,6R)-6-Hydroxy-2-succinylcyclohexa-2,4-diene-1-carboxylate <=> 2-Succinylbenzoate. 2-Succinylbenzoate + H2O <=> (1R,6R)-6-Hydroxy-2-succinylcyclohexa-2,4-diene-1-carboxylate (R04031, EC 4.2.1.113). Catalysed by o-succinylbenzoate synthase: STRMOE7_02830.
  L-Lysine <=> D-Lysine (R00460, EC 5.1.1.10). Catalysed by amino-acid racemase: STRMOE7_01070.
  L-2-Aminoadipate 6-semialdehyde <=> L-2-Aminoadipate (R13037). Catalysed by L-aminoadipate-semialdehyde dehydrogenase: STRMOE7_06980.
  L-2-Aminoadipate <=> 2-Oxoadipate. L-2-Aminoadipate + 2-Oxoglutarate <=> 2-Oxoadipate + L-Glutamate (R01939, EC 2.6.1.39). Catalysed by 2-aminoadipate transaminase: STRMOE7_16960, STRMOE7_21370.
  D-Glycerate <=> 2-Phospho-D-glycerate. D-Glycerate + ATP <=> 2-Phospho-D-glycerate + ADP (R08572, EC 2.7.1.165). Catalysed by glycerate 2-kinase: STRMOE7_31065.
  Pretetramid <=> 6-Methylpretetramide. S-Adenosyl-L-methionine + Pretetramid <=> S-Adenosyl-L-homocysteine + 6-Methylpretetramide (R09189, EC 2.1.1.-). Catalysed by C-methyltransferase: STRMOE7_05640.
  2-Phosphoglycolate <=> Glycolate. 2-Phosphoglycolate + H2O <=> Glycolate + Orthophosphate (R01334, EC 3.1.3.18). Catalysed by phosphoglycolate phosphatase: STRMOE7_23240, STRMOE7_29305.
  Glycolate + Oxygen <=> Glyoxylate + Hydrogen peroxide (R00475, EC 1.1.3.15). Catalysed by glycolate dehydrogenase FAD-linked subunit: STRMOE7_15195.
  Glyoxylate + L-Glutamate <=> 2-Oxoglutarate + Glycine. Glycine + 2-Oxoglutarate <=> Glyoxylate + L-Glutamate (R00372, EC 2.6.1.-). Catalysed by 2-aminoadipate transaminase: STRMOE7_16960, STRMOE7_21370.
  Glyoxylate <=> Glycine. L-Alanine + Glyoxylate <=> Pyruvate + Glycine (R00369, EC 2.6.1.-). Catalysed by 2-aminoadipate transaminase: STRMOE7_16960, STRMOE7_21370.
  Malonyl-[acp] methyl ester <=> 3-Ketoglutaryl-[acp] methyl ester. Malonyl-[acp] methyl ester + Malonyl-[acyl-carrier protein] <=> 3-Ketoglutaryl-[acp] methyl ester + CO2 + Acyl-carrier protein (R10115, EC 2.3.1.179). Catalysed by 3-oxoacyl-[acyl-carrier-protein] synthase II: STRMOE7_12865, STRMOE7_19145, STRMOE7_28980, STRMOE7_33200, STRMOE7_34410.
  3-Ketoglutaryl-[acp] methyl ester <=> 3-Hydroxyglutaryl-[acp] methyl ester. 3-Ketoglutaryl-[acp] methyl ester + NADPH + H+ <=> 3-Hydroxyglutaryl-[acp] methyl ester + NADP+ (R10116, EC 1.1.1.100). Catalysed by 3-oxoacyl-[acyl-carrier protein] reductase: STRMOE7_02910, STRMOE7_04825, STRMOE7_05765, STRMOE7_08940, STRMOE7_10100, STRMOE7_25755, STRMOE7_29715, STRMOE7_30900, STRMOE7_34755, STRMOE7_35130.
  Glutaryl-[acp] methyl ester <=> 3-Ketopimeloyl-[acp] methyl ester. Glutaryl-[acp] methyl ester + Malonyl-[acyl-carrier protein] <=> 3-Ketopimeloyl-[acp] methyl ester + CO2 + Acyl-carrier protein (R10119, EC 2.3.1.179). Catalysed by 3-oxoacyl-[acyl-carrier-protein] synthase II: STRMOE7_12865, STRMOE7_19145, STRMOE7_28980, STRMOE7_33200, STRMOE7_34410.
  3-Ketopimeloyl-[acp] methyl ester <=> 3-Hydroxypimeloyl-[acp] methyl ester. 3-Ketopimeloyl-[acp] methyl ester + NADPH + H+ <=> 3-Hydroxypimeloyl-[acp] methyl ester + NADP+ (R10120, EC 1.1.1.100). Catalysed by 3-oxoacyl-[acyl-carrier protein] reductase: STRMOE7_02910, STRMOE7_04825, STRMOE7_05765, STRMOE7_08940, STRMOE7_10100, STRMOE7_25755, STRMOE7_29715, STRMOE7_30900, STRMOE7_34755, STRMOE7_35130.
  D-Ribulose 1-phosphate <=> Glycerone phosphate. D-Ribulose 1-phosphate <=> Glycerone phosphate + Glycolaldehyde (R12696, EC 4.1.2.17). Catalysed by L-fuculose-phosphate aldolase: STRMOE7_10165.
  Demethylmenaquinol <=> Menaquinol. Demethylmenaquinol + S-Adenosyl-L-methionine <=> Menaquinol + S-Adenosyl-L-homocysteine (R09736, EC 2.1.1.163). Catalysed by demethylmenaquinone methyltransferase / 2-methoxy-6-polyprenyl-1,4-benzoquinol methylase: STRMOE7_18060.
  UDP-glucose <=> UDP-glucuronate. UDP-glucose + H2O + 2 NAD+ <=> UDP-glucuronate + 2 NADH + 2 H+ (R00286, EC 1.1.1.22). Catalysed by UDPglucose 6-dehydrogenase: STRMOE7_15800.
  Xylitol <=> D-Xylulose. Xylitol + NAD+ <=> D-Xylulose + NADH + H+ (R01896, EC 1.1.1.14). Catalysed by L-iditol 2-dehydrogenase: STRMOE7_00790.
  D-Xylulose <=> D-Xylulose 5-phosphate. ATP + D-Xylulose <=> ADP + D-Xylulose 5-phosphate (R01639, EC 2.7.1.17). Catalysed by xylulokinase: STRMOE7_13045, STRMOE7_32595.
  trans-Cinnamate <=> cis-3-(3-Carboxyethenyl)-3,5-cyclohexadiene-1,2-diol. trans-Cinnamate + Oxygen + NADH + H+ <=> cis-3-(3-Carboxyethenyl)-3,5-cyclohexadiene-1,2-diol + NAD+ (R06783, EC 1.14.12.19). Catalysed by 3-phenylpropionate/trans-cinnamate dioxygenase ferredoxin reductase component: STRMOE7_11340, STRMOE7_13065, STRMOE7_30630; 3-phenylpropionate/trans-cinnamate dioxygenase ferredoxin component: STRMOE7_05015, STRMOE7_06395, STRMOE7_10415.
  trans-3-Hydroxycinnamate <=> trans-2,3-Dihydroxycinnamate. trans-3-Hydroxycinnamate + Oxygen + NADH + H+ <=> trans-2,3-Dihydroxycinnamate + H2O + NAD+ (R06787, EC 1.14.13.127). Catalysed by 3-(3-hydroxy-phenyl)propionate hydroxylase: STRMOE7_03330.
  p-Tolualdehyde <=> Toluate. p-Tolualdehyde + NADP+ + H2O <=> Toluate + NADPH + H+ (R05289, EC 1.2.1.28). Catalysed by benzaldehyde dehydrogenase (NAD): STRMOE7_29520.
  2-Methylbenzaldehyde <=> o-Toluate. 2-Methylbenzaldehyde + NADP+ + H2O <=> o-Toluate + NADPH + H+ (R05663, EC 1.2.1.28). Catalysed by benzaldehyde dehydrogenase (NAD): STRMOE7_29520.
  3-Methylbenzaldehyde <=> m-Methylbenzoate. 3-Methylbenzaldehyde + NADP+ + H2O <=> m-Methylbenzoate + NADPH + H+ (R05664, EC 1.2.1.28). Catalysed by benzaldehyde dehydrogenase (NAD): STRMOE7_29520.
  L-Galactose <=> L-Galactono-1,4-lactone. L-Galactose + NAD+ <=> L-Galactono-1,4-lactone + NADH + H+ (R07675, EC 1.1.1.122). Catalysed by D-threo-aldose 1-dehydrogenase: STRMOE7_08950.
  Oxaloacetate <=> L-Aspartate. L-Aspartate + 2-Oxoglutarate <=> Oxaloacetate + L-Glutamate (R00355, EC 2.6.1.1). Catalysed by aspartate aminotransferase: STRMOE7_04700, STRMOE7_17745.
  Pyruvate <=> L-Alanine. L-Alanine + 2-Oxoglutarate <=> Pyruvate + L-Glutamate (R00258, EC 2.6.1.2). Catalysed by alanine-synthesizing transaminase: STRMOE7_24655, STRMOE7_32380.
  N-Acetyl-L-citrulline <=> L-Citrulline. N-Acetyl-L-citrulline + H2O <=> Acetate + L-Citrulline (R09107, EC 3.5.1.16). Catalysed by acetylornithine deacetylase: STRMOE7_34010.
  Anthraniloyl-CoA <=> 2-Methylquinolin-4-ol. Anthraniloyl-CoA + 2 Malonyl-CoA <=> 2-Methylquinolin-4-ol + 3 CO2 + 3 CoA (R12049, EC 2.3.1.-). Catalysed by acyl carrier protein: STRMOE7_12860, STRMOE7_19190, STRMOE7_33205, STRMOE7_34415.
  Indoleglycerol phosphate <=> Indole. Indoleglycerol phosphate <=> Indole + D-Glyceraldehyde 3-phosphate (R02340, EC 4.2.1.20). Catalysed by tryptophan synthase alpha chain: STRMOE7_10965; tryptophan synthase beta chain: STRMOE7_10970.
  Acetate <=> Acetyl-CoA. ATP + Acetate + CoA <=> AMP + Diphosphate + Acetyl-CoA (R00235, EC 6.2.1.1). Catalysed by acetyl-CoA synthetase: STRMOE7_21590, STRMOE7_28905.
  5,10-Methylenetetrahydrofolate <=> 5-Methyltetrahydrofolate. 5-Methyltetrahydrofolate + NAD+ <=> 5,10-Methylenetetrahydrofolate + NADH + H+ (R07168, EC 1.5.1.54). Catalysed by methylenetetrahydrofolate reductase (NADH): STRMOE7_11325.
  2-Oxo-3-hydroxy-4-phosphobutanoate <=> O-Phospho-4-hydroxy-L-threonine. O-Phospho-4-hydroxy-L-threonine + 2-Oxoglutarate <=> 2-Oxo-3-hydroxy-4-phosphobutanoate + L-Glutamate (R05085, EC 2.6.1.52). Catalysed by phosphoserine aminotransferase: STRMOE7_23365.
  Pyridoxine phosphate <=> Pyridoxal phosphate. Pyridoxine phosphate + Oxygen <=> Hydrogen peroxide + Pyridoxal phosphate (R00278, EC 1.4.3.5). Catalysed by pyridoxamine 5'-phosphate oxidase: STRMOE7_17195.
  L-4-Hydroxyphenylglycine + L-Arginine + L-Serine <=> Nocardicin G. 5 ATP + 3 L-4-Hydroxyphenylglycine + L-Arginine + L-Serine + H2O <=> 5 AMP + 5 Diphosphate + Nocardicin G + L-4-Hydroxyphenylglycyl-L-arginine (R10880). Catalysed by MbtH protein: STRMOE7_21355, STRMOE7_29140, STRMOE7_33600, STRMOE7_33925.
  D-Galactonate <=> 2-Dehydro-3-deoxy-D-galactonate. D-Galactonate <=> 2-Dehydro-3-deoxy-D-galactonate + H2O (R03033, EC 4.2.1.6). Catalysed by galactonate dehydratase: STRMOE7_03375, STRMOE7_12700.
  O-Phospho-L-serine <=> N-[(2S)-2-Amino-2-carboxyethyl]-L-glutamate. O-Phospho-L-serine + L-Glutamate <=> N-[(2S)-2-Amino-2-carboxyethyl]-L-glutamate + Orthophosphate (R11705, EC 2.5.1.140). Catalysed by N-(2-amino-2-carboxyethyl)-L-glutamate synthase: STRMOE7_33610.
  Thiamin monophosphate <=> Thiamine. Thiamin monophosphate + H2O <=> Thiamine + Orthophosphate (R02135, EC 3.1.3.100). Catalysed by ribosome biogenesis GTPase / thiamine phosphate phosphatase: STRMOE7_25635, STRMOE7_30180.
  L-Tryptophan <=> Tryptamine. L-Tryptophan <=> Tryptamine + CO2 (R00685, EC 4.1.1.105, 4.1.1.28). Catalysed by aromatic-L-amino-acid/L-tryptophan decarboxylase: STRMOE7_14900.
  2-trans,6-trans-Farnesal <=> Farnesoic acid. 2-trans,6-trans-Farnesal + NAD+ + H2O <=> Farnesoic acid + NADH + H+ (R08146, EC 1.2.1.3). Catalysed by aldehyde dehydrogenase (NAD+): STRMOE7_09290, STRMOE7_12450, STRMOE7_21880, STRMOE7_24350, STRMOE7_31270.
  Carbamoyl phosphate <=> N-Carbamoyl-L-aspartate. Carbamoyl phosphate + L-Aspartate <=> Orthophosphate + N-Carbamoyl-L-aspartate (R01397, EC 2.1.3.2). Catalysed by aspartate carbamoyltransferase catalytic subunit: STRMOE7_07985.
  N-Carbamoyl-L-aspartate <=> (S)-Dihydroorotate. (S)-Dihydroorotate + H2O <=> N-Carbamoyl-L-aspartate (R01993, EC 3.5.2.3). Catalysed by dihydroorotase: STRMOE7_07980.
  (S)-Dihydroorotate <=> Orotate. (S)-Dihydroorotate + Quinone <=> Orotate + Hydroquinone (R01868, EC 1.3.5.2). Catalysed by dihydroorotate dehydrogenase: STRMOE7_07960.
  Orotate + 5-Phospho-alpha-D-ribose 1-diphosphate <=> Orotidine 5'-phosphate. Orotidine 5'-phosphate + Diphosphate <=> Orotate + 5-Phospho-alpha-D-ribose 1-diphosphate (R01870, EC 2.4.2.10). Catalysed by orotate phosphoribosyltransferase: STRMOE7_18800.

This pathway is Metabolic pathways - Streptomyces sp. MOE7.
KEGG pathway stro01100
